Organism: Bacillus subtilis
Category: Metabolite Pathway / Signaling
Propagated by homology from SMP0557344

Description:
In Escherichia coli, Autoinducer-2 (AI-2) plays a pivotal role in biofilm formation by coordinating the expression of genes involved in extracellular matrix production and cell adhesion. AI-2, particularly in the form of (2R,4S)-2-methyl-2,3,3,4-tetrahydroxytetrahydrofuran, functions as a quorum sensing molecule that allows bacteria to sense population density and regulate biofilm-related behaviors. At high concentrations, (2R,4S)-2-methyl-2,3,3,4-tetrahydroxytetrahydrofuran is spontaneously converted to (4S)-4,5-dihydroxy-2,3-pentanedione (DPD), which is then phosphorylated by L-xylulose/3-keto-L-gulonate kinase to form Phospho-AI-2. Phospho-AI-2 inhibits the transcriptional regulator LsrR, relieving its repression of the lsr operon. This enables the transcription of genes encoding the Autoinducer 2 import ATP-binding protein LsrA, Autoinducer 2 import system permease proteins LsrC and LsrD, and the Autoinducer 2-binding protein LsrB, which collectively facilitate the uptake of more (2R,4S)-2-methyl-2,3,3,4-tetrahydroxytetrahydrofuran into the cell. Once inside, LsrG and LsrF convert Phospho-AI-2 into 3-hydroxy-2,4-pentanedione 5-phosphate (3H2P5P), which enters the pentose phosphate pathway (PPP) for further metabolism. Simultaneously, under conditions of low glucose concentration, the cAMP-CRP complex is activated, which in turn activates the csg operon. The csg operon produces CsgD, CsgE, CsgF, and CsgG, with CsgD acting as a master regulator that activates the csgBAC operon (responsible for curli fiber production) and the yhjr-bcsqabzc operon (responsible for cellulose biosynthesis). Curli fibers and cellulose are critical components of the biofilm extracellular matrix, providing structural integrity and facilitating cell-surface and cell-cell adhesion. Thus, through the integration of AI-2 signaling, metabolic regulation, and transcriptional control, E. coli coordinates the production of curli fibers and cellulose, ultimately leading to the formation of robust biofilms.

Pathway: Quorum sensing - Autoinducer-2 Biofilm Regulation (SMP0691474)